Cyanoamino acid metabolism - Bifidobacterium longum subsp. longum JDM301
KEGG pathway bll00460
Organism: Bifidobacterium longum subsp. longum JDM301 (Prokaryotes > Bacteria > Actinomycetota > Bifidobacterium)
Derived from the reference map by orthology, which does not show that the pathway is active here.
Class: Metabolism > Metabolism of other amino acids

Reactions
* L-Asparagine => L-Aspartate. L-Asparagine + H2O <=> L-Aspartate + Ammonia (R00485, EC 3.5.1.1). Catalysed by L-asparaginase / beta-aspartyl-peptidase: BLJ_0545.
* Dhurrin => (S)-4-Hydroxymandelonitrile. Dhurrin + H2O <=> (S)-4-Hydroxymandelonitrile + beta-D-Glucose (R10035, EC 3.2.1.21). Catalysed by beta-glucosidase: BLJ_1540.
* Glycine <=> L-Serine. 5,10-Methylenetetrahydrofolate + Glycine + H2O <=> Tetrahydrofolate + L-Serine (R00945, EC 2.1.2.1). Catalysed by glycine hydroxymethyltransferase: BLJ_0671.
* Prunasin => Mandelonitrile. Prunasin + H2O <=> Mandelonitrile + D-Glucose (R02558, EC 3.2.1.21). Catalysed by beta-glucosidase: BLJ_1540.
* Amygdalin => Prunasin. Prunasin + D-Glucose <=> Amygdalin + H2O (R02985, EC 3.2.1.21). Catalysed by beta-glucosidase: BLJ_1540.
* Lotaustralin => (2R)-2-Hydroxy-2-methylbutanenitrile. Lotaustralin + H2O <=> (2R)-2-Hydroxy-2-methylbutanenitrile + beta-D-Glucose (R10039, EC 3.2.1.21). Catalysed by beta-glucosidase: BLJ_1540.
* Linamarin => Acetone cyanohydrin. Linamarin + H2O <=> Acetone cyanohydrin + beta-D-Glucose (R10040, EC 3.2.1.21). Catalysed by beta-glucosidase: BLJ_1540.
